One subsystem of Listeria_monocytogenes_SLCC_2540 (opencobra/cobratoolbox), a genome-scale metabolic model of Listeria monocytogenes: 3 reactions and 3 genes.

- NAD+ + Prephenate → CO2 + NADH + 3-(4-hydroxyphenyl)pyruvate in the cytosol. prephenate dehydrogenase (EC 1.3.1.12), encoded by 879089.6.peg.2005.
- 2-Oxoglutarate + L-tyrosine ⇌ L-glutamate(1-) + 3-(4-hydroxyphenyl)pyruvate in the cytosol. tyrosine transaminase (EC 2.6.1.1, 2.6.1.5, 2.6.1.57), encoded by 879089.6.peg.2006 and (879089.6.peg.2405 or 879089.6.peg.2006).
- NADP+ + Prephenate → NADPH + CO2 + 3-(4-hydroxyphenyl)pyruvate in the cytosol. PrephenateNADP+ oxidoreductase(decarboxylating) (EC 1.3.1.13), encoded by 879089.6.peg.2005.

Genes: 879089.6.peg.2005, 879089.6.peg.2006, 879089.6.peg.2405

Subsystem: Tyrosine metabolism